One subsystem of YT_bin_29_pep (JianfengLiu1/Biohydrogen_GEMs_iMeta), a genome-scale metabolic model of an organism or community that the file does not name: 5 reactions and 2 genes.
The model file names no subsystems; reactions are grouped by the subsystem or pathway that their identifiers have in BiGG, VMH, KEGG or MetaCyc, so a group may be only a fragment of its pathway.

1. Murein L,D-endopeptidase (murein3px3p) (periplasm)
   H2O + Two disacharide linked murein units, tripeptide crosslinked tripeptide (A2pm->A2pm) (middle of chain) => Two linked disacharide tripeptide murein units (uncrosslinked, middle of chain)  (periplasm)
   Genes: YT_bin_29_GM001048

2. Murein lytic transglycosylase (murein3p3p) (periplasm)
   Two linked disacharide tripeptide murein units (uncrosslinked, middle of chain) => 2 N-Acetyl-D-glucosamine(anhydrous)N-Acetylmuramyl-tripeptide  (periplasm)

3. N-Acetyl-D-glucosamine(anhydrous)N-Acetylmuramyl-tripeptide amidase (periplasm)
   N-Acetyl-D-glucosamine(anhydrous)N-Acetylmuramyl-tripeptide + H2O => L-alanine-D-glutamate-meso-2,6-diaminoheptanedioate + N-Acetyl-D-glucosamine(anhydrous)N-Acetylmuramic acid  (periplasm)

4. Tripeptide (LalaDgluMdap) transport via ABC system (periplasm)
   L-alanine-D-glutamate-meso-2,6-diaminoheptanedioate [periplasm] + ATP [cytosol] + H2O [cytosol] => L-alanine-D-glutamate-meso-2,6-diaminoheptanedioate [cytosol] + ADP [cytosol] + H+ [cytosol] + Phosphate [cytosol]
   Genes: YT_bin_29_GM000552

5. UDP-N-acetylmuramate:L-alanyl-gamma-D-glutamyl-meso-diaminopimelate ligase
   L-alanine-D-glutamate-meso-2,6-diaminoheptanedioate + ATP + UDP-N-acetylmuramate => ADP + H+ + Phosphate + UDP-N-acetylmuramoyl-L-alanyl-D-gamma-glutamyl-meso-2,6-diaminopimelate  (cytosol)

Genes: YT_bin_29_GM000552, YT_bin_29_GM001048

Subsystem: Murein Recycling